CG (cumbof/muODE): 3-chlorocatechol degradation I (ortho)
Organism: an organism or community that the file does not name
3 reactions and 1 gene.

1. 3-oxoadipate:NAD+ oxidoreductase (rxn02141_c0), EC 1.3.1.32
   H+ + NADH + Maleylacetate → NAD + 3-Oxoadipate  (cytosol)
   Genes: CP102272_1_873

2. 3-oxoadipate:NADP+ oxidoreductase (rxn02142_c0), EC 1.3.1.32
   H+ + NADPH + Maleylacetate → NADP + 3-Oxoadipate  (cytosol)
   Genes: CP102272_1_873

3. maleylacetate reductase (rxn16086_c0), EC 1.3.1.32
   H+ + NADH + 5-Methylmaleylacetate → NAD + 2-Methyl-3-oxoadipate  (cytosol)
   Genes: CP102272_1_873